One subsystem of C_beijerinckii_791 (DriesClose/Validation-PaRMMoSaHN), a genome-scale metabolic model of an organism or community that the file does not name: 4 reactions and 1 gene.

1. ATP:pyridoxal 5'-phosphotransferase, EC 2.7.1.35
   ATP + Pyridoxal => H+ + ADP + Pyridoxal phosphate  (cytosol)
   Genes: HFBJIN_22870

2. ATP:pyridoxine 5'-phosphotransferase, EC 2.7.1.35
   ATP + Pyridoxol => H+ + ADP + Pyridoxine phosphate  (cytosol)
   Genes: HFBJIN_22870

3. ATP:pyridoxal 5'-phosphotransferase, EC 2.7.1.35
   ATP + PM => H+ + ADP + Pyridoxamine phosphate  (cytosol)
   Genes: HFBJIN_22870

4. ATP:4-amino-2-methyl-5-phosphomethylpyrimidine phosphotransferase, EC 2.7.4.7
   H+ + ATP + 4-Amino-5-phosphomethyl-2-methylpyrimidine <=> ADP + 4-Amino-2-methyl-5-diphosphomethylpyrimidine  (cytosol)
   Genes: HFBJIN_22870

Subsystem: 4-amino-2-methyl-5-diphosphomethylpyrimidine biosynthesis II